One subsystem of m9-EX_fru_e10.0Context_Model (extrevaro/e-merlin), a genome-scale metabolic model of Escherichia coli str. K-12 substr. MG1655: 23 reactions and 66 genes.
The model file names no subsystems; reactions are grouped by the subsystem or pathway that their identifiers have in BiGG, VMH, KEGG or MetaCyc, so a group may be only a fragment of its pathway.

1. ATP synthase (four protons for one ATP) (periplasm), EC 3.6.3.14
   ADP C10H12N5O10P2 [cytosol] + 4 H+ [periplasm] + Phosphate [cytosol] <-> ATP C10H12N5O13P3 [cytosol] + H2O [cytosol] + 3 H+ [cytosol]
   Genes: (atpC [b3731] and atpD [b3732] and atpG [b3733] and atpA [b3734] and atpH [b3735] and atpF [b3736] and atpE [b3737] and atpB [b3738]) or (atpC [b3731] and atpD [b3732] and atpG [b3733] and atpA [b3734] and atpH [b3735] and atpF [b3736] and atpE [b3737] and atpB [b3738] and atpI [b3739])

2. Carnitine-CoA racemase, EC 5.1.1
   L-Carnitinyl-CoA <-> D-carnitinyl-CoA  (cytosol)
   Genes: caiD [b0036]

3. Carnityl-CoA dehydratse, EC 4.2.1.149
   L-Carnitinyl-CoA <-> Crotonobetainyl-CoA + H2O  (cytosol)
   Genes: caiD [b0036]

4. Cytochrome oxidase bd (ubiquinol-8: 2 protons) (periplasm)
   2 H+ [cytosol] + 0.5 O2 [cytosol] + Ubiquinol-8 [cytosol] -> H2O [cytosol] + 2 H+ [periplasm] + Ubiquinone-8 [cytosol]
   Genes: (cydA [b0733] and cydB [b0734]) or (appC [b0978] and appB [b0979])

5. Cytochrome oxidase bo3 (ubiquinol-8: 4 protons) (periplasm)
   4 H+ [cytosol] + 0.5 O2 [cytosol] + Ubiquinol-8 [cytosol] -> H2O [cytosol] + 4 H+ [periplasm] + Ubiquinone-8 [cytosol]
   Genes: cyoD [b0429] and cyoC [b0430] and cyoB [b0431] and cyoA [b0432]

6. Formate dehydrogenase (quinone-8) (periplasm)
   Formate [periplasm] + 2 H+ [cytosol] + Ubiquinone-8 [cytosol] -> CO2 [periplasm] + H+ [periplasm] + Ubiquinol-8 [cytosol]
   Genes: (fdnG [b1474] and fdnH [b1475] and fdnI [b1476]) or (fdoI [b3892] and fdoH [b3893] and fdoG [b3894])

7. Glycerol-3-phosphate dehydrogenase (ubiquinone-8)
   Glycerol 3-phosphate + Ubiquinone-8 -> Dihydroxyacetone phosphate + Ubiquinol-8  (cytosol)
   Genes: glpD [b3426] or (glpA [b2241] and glpB [b2242] and glpC [b2243])

8. L-Lactate dehydrogenase (ubiquinone), EC 1.1.2.3
   L-Lactate + Ubiquinone-8 -> Pyruvate + Ubiquinol-8  (cytosol)
   Genes: lldD [b3605] or (ykgE [b0306] and ykgF [b0307] and ykgG [b0308])

9. NADH dehydrogenase (ubiquinone-8 & 3 protons) (periplasm), EC 1.6.5.3
   4 H+ [cytosol] + NADH [cytosol] + Ubiquinone-8 [cytosol] -> 3 H+ [periplasm] + NAD+ [cytosol] + Ubiquinol-8 [cytosol]
   Genes: nuoN [b2276] and nuoM [b2277] and nuoL [b2278] and nuoK [b2279] and nuoJ [b2280] and nuoI [b2281] and nuoH [b2282] and nuoG [b2283] and nuoF [b2284] and nuoE [b2285] and nuoC [b2286] and nuoB [b2287] and nuoA [b2288]

10. NADH dehydrogenase (demethylmenaquinone-8 & 3 protons) (periplasm), EC 1.6.5.3
   2-Demethylmenaquinone 8 [cytosol] + 4 H+ [cytosol] + NADH [cytosol] -> 2-Demethylmenaquinol 8 [cytosol] + 3 H+ [periplasm] + NAD+ [cytosol]
   Genes: nuoN [b2276] and nuoM [b2277] and nuoL [b2278] and nuoK [b2279] and nuoJ [b2280] and nuoI [b2281] and nuoH [b2282] and nuoG [b2283] and nuoF [b2284] and nuoE [b2285] and nuoC [b2286] and nuoB [b2287] and nuoA [b2288]

11. NADH dehydrogenase (ubiquinone-8 )
   H+ + NADH + Ubiquinone-8 -> NAD+ + Ubiquinol-8  (cytosol)
   Genes: ndh [b1109]

12. NADH dehydrogenase (demethylmenaquinone-8 & 0 protons)
   2-Demethylmenaquinone 8 + H+ + NADH -> 2-Demethylmenaquinol 8 + NAD+  (cytosol)
   Genes: ndh [b1109]

13. NAD transhydrogenase, EC 1.6.1.1, 1.6.1.2, 1.6.1.3
   NAD+ + NADPH -> NADH + NADP+  (cytosol)
   Genes: sthA [b3962] or (pntB [b1602] and pntA [b1603])

14. Nitrate reductase (Ubiquinol-8) (periplasm)
   2 H+ [cytosol] + Nitrate [cytosol] + Ubiquinol-8 [cytosol] -> H2O [cytosol] + 2 H+ [periplasm] + Nitrite [cytosol] + Ubiquinone-8 [cytosol]
   Genes: (narG [b1224] and narH [b1225] and narJ [b1226] and narI [b1227]) or (narV [b1465] and narW [b1466] and narY [b1467] and narZ [b1468])

15. Nitrite Reductase (NADH), EC 1.7.1.15, 1.7.1.4
   5 H+ + 3 NADH + Nitrite -> 2 H2O + 3 NAD+ + Ammonium  (cytosol)
   Genes: nirB [b3365] and nirD [b3366]

16. Succinate dehydrogenase (irreversible)
   Ubiquinone-8 + Succinate -> Fumarate + Ubiquinol-8  (cytosol)
   Genes: sdhC [b0721] and sdhD [b0722] and sdhA [b0723] and sdhB [b0724]

17. Thioredoxin reductase (NADPH), EC 1.6.4.5, 1.8.1.9
   H+ + NADPH + Oxidized thioredoxin -> NADP+ + Reduced thioredoxin  (cytosol)
   Genes: (trxB [b0888] and trxC [b2582]) or (trxB [b0888] and trxA [b3781])

18. NAD(P) transhydrogenase (periplasm), EC 1.6.1.1
   2 H+ [periplasm] + NADH [cytosol] + NADP+ [cytosol] -> 2 H+ [cytosol] + NAD+ [cytosol] + NADPH [cytosol]
   Genes: pntB [b1602] and pntA [b1603]

19. Formate Dehydrogenase (menaquinone-8) (periplasm)
   Formate [periplasm] + 2 H+ [cytosol] + Menaquinone 8 [cytosol] -> CO2 [periplasm] + H+ [periplasm] + Menaquinol 8 [cytosol]
   Genes: (fdnG [b1474] and fdnH [b1475] and fdnI [b1476]) or (fdoI [b3892] and fdoH [b3893] and fdoG [b3894])

20. Nitrate reductase (Menaquinol-8) (periplasm)
   2 H+ [cytosol] + Menaquinol 8 [cytosol] + Nitrate [cytosol] -> H2O [cytosol] + 2 H+ [periplasm] + Menaquinone 8 [cytosol] + Nitrite [cytosol]
   Genes: (narG [b1224] and narH [b1225] and narJ [b1226] and narI [b1227]) or (narV [b1465] and narW [b1466] and narY [b1467] and narZ [b1468])

21. L-Lactate dehydrogenase (menaquinone), EC 1.1.2.3
   L-Lactate + Menaquinone 8 -> Menaquinol 8 + Pyruvate  (cytosol)
   Genes: lldD [b3605] or (ykgE [b0306] and ykgF [b0307] and ykgG [b0308])

22. NADH dehydrogenase (menaquinone-8 & 0 protons)
   H+ + Menaquinone 8 + NADH -> Menaquinol 8 + NAD+  (cytosol)
   Genes: ndh [b1109]

23. NADH dehydrogenase (menaquinone-8 & 3 protons) (periplasm), EC 1.6.5.3
   4 H+ [cytosol] + Menaquinone 8 [cytosol] + NADH [cytosol] -> 3 H+ [periplasm] + Menaquinol 8 [cytosol] + NAD+ [cytosol]
   Genes: nuoN [b2276] and nuoM [b2277] and nuoL [b2278] and nuoK [b2279] and nuoJ [b2280] and nuoI [b2281] and nuoH [b2282] and nuoG [b2283] and nuoF [b2284] and nuoE [b2285] and nuoC [b2286] and nuoB [b2287] and nuoA [b2288]

Subsystem: Oxidative Phosphorylation